One subsystem of Male whole body metabolic reconstruction, Harvetta. (Digital-Metabolic-Twin-Centre/gpuGEM), a genome-scale metabolic model of Homo sapiens: 280 reactions and 100 genes (part 34 of 58).

(continued) and NSF and ATP5MC1 and ATP5PD and ATP5PF and ATP5MF and ATP5ME and ATP5PB) or (ATP5MG and NSF and ATP5MC1 and ATP5MF and ATP5PD and ATP5PF and ATP5ME and ATP5PB) or (ATP5MG and NSF and ATP5PD and ATP5PF and ATP5MC2 and ATP5PB and ATP5MF and ATP5ME) or (NSF and ATP5MF and ATP5PB and ATP5PD and ATP5PF and ATP5ME and ATP5MC3 and ATP5MG) or (ATP5MG and ATP5MC2 and NSF and ATP5PD and ATP5MF and ATP5PB and ATP5PF and ATP5ME) or (NSF and ATP5MF and ATP5PB and ATP5PD and ATP5ME and ATP5MC3 and ATP5MG and ATP5PF) or (ATP5MC2 and NSF and ATP5PB and ATP5PD and ATP5ME and ATP5MG and ATP5MF and ATP5PF) or (ATP5MC3 and NSF and ATP5MF and ATP5PB and ATP5PD and ATP5ME and ATP5MG and ATP5PF) or (NSF and ATP5PD and ATP5PF and ATP5ME and ATP5MC3 and ATP5PB and ATP5MG and ATP5MF) or (NSF and ATP5PB and ATP5PF and ATP5PD and ATP5ME and ATP5MC3 and ATP5MG and ATP5MF) or (ATP5MG and NSF and ATP5PD and ATP5MF and ATP5PB and ATP5PF and ATP5MC1 and ATP5ME) or (NSF and ATP5MF and ATP5PB and ATP5PD and ATP5MC1 and ATP5ME and ATP5MG and ATP5PF) or (NSF and ATP5MF and ATP5PB and ATP5PD and ATP5ME and ATP5MG and ATP5PF and ATP5MC3) or (ATP5MG and NSF and ATP5PD and ATP5PF and ATP5MC2 and ATP5MF and ATP5ME and ATP5PB) or (ATP5MG and NSF and ATP5MC1 and ATP5MF and ATP5PB and ATP5PD and ATP5PF and ATP5ME) or (ATP5MG and ATP5MC2 and NSF and ATP5PD and ATP5PF and ATP5MF and ATP5ME and ATP5PB) or (NSF and ATP5PB and ATP5PD and ATP5PF and ATP5ME and ATP5MG and ATP5MC2 and ATP5MF) or (ATP5MG and NSF and ATP5PD and ATP5MF and ATP5PF and ATP5MC2 and ATP5PB and ATP5ME) or (ATP5MC3 and NSF and ATP5PD and ATP5ME and ATP5PB and ATP5MG and ATP5MF and ATP5PF) or (ATP5MG and ATP5MC2 and NSF and ATP5PD and ATP5MF and ATP5PF and ATP5PB and ATP5ME) or (NSF and ATP5PB and ATP5PD and ATP5ME and ATP5MG and ATP5MF and ATP5MC3 and ATP5PF) or (ATP5MC2 and NSF and ATP5PB and ATP5PD and ATP5PF and ATP5ME and ATP5MG and ATP5MF) or (ATP5MG and NSF and ATP5PD and ATP5MF and ATP5PF and ATP5MC3 and ATP5ME and ATP5PB) or (NSF and ATP5PB and ATP5PD and ATP5ME and ATP5MG and ATP5PF and ATP5MC3 and ATP5MF) or (ATP5MG and NSF and ATP5PD and ATP5MF and ATP5PB and ATP5PF and ATP5ME and ATP5MC3) or (ATP5MG and NSF and ATP5PD and ATP5MF and ATP5PB and ATP5PF and ATP5ME and ATP5MC3) or (ATP5MC3 and NSF and ATP5PB and ATP5PD and ATP5ME and ATP5MG and ATP5PF and ATP5MF) or (ATP5MC3 and ATP5MG and NSF and ATP5PD and ATP5MF and ATP5PB and ATP5PF and ATP5ME) or (NSF and ATP5PB and ATP5PD and ATP5MC1 and ATP5ME and ATP5MG and ATP5MF and ATP5PF) or (ATP5MG and NSF and ATP5PD and ATP5MF and ATP5MC3 and ATP5PF and ATP5ME and ATP5PB) or (NSF and ATP5PD and ATP5PF and ATP5ME and ATP5MC3 and ATP5PB and ATP5MG and ATP5MF) or (ATP5MG and NSF and ATP5PD and ATP5MF and ATP5PB and ATP5MC3 and ATP5PF and ATP5ME) or (ATP5MG and NSF and ATP5PD and ATP5PF and ATP5MF and ATP5ME and ATP5MC3 and ATP5PB) or (NSF and ATP5PB and ATP5PD and ATP5ME and ATP5MC3 and ATP5MG and ATP5MF and ATP5PF) or (ATP5MG and ATP5MC2 and NSF and ATP5PD and ATP5PB and ATP5PF and ATP5MF and ATP5ME) or (NSF and ATP5PF and ATP5PB and ATP5PD and ATP5MC1 and ATP5ME and ATP5MG and ATP5MF) or (ATP5MC3 and NSF and ATP5PD and ATP5PF and ATP5ME and ATP5PB and ATP5MG and ATP5MF) or (ATP5MG and ATP5MC2 and NSF and ATP5PD and ATP5MF and ATP5PF and ATP5ME and ATP5PB) or (ATP5MG and NSF and ATP5PD and ATP5PB and ATP5MF and ATP5MC3 and ATP5PF and ATP5ME) or (ATP5MG and NSF and ATP5PD and ATP5MF and ATP5PB and ATP5PF and ATP5MC3 and ATP5ME) or (NSF and ATP5PB and ATP5PD and ATP5PF and ATP5ME and ATP5MG and ATP5MC2 and ATP5MF) or (ATP5MG and NSF and ATP5PD and ATP5PB and ATP5MF and ATP5MC2 and ATP5PF and ATP5ME) or (ATP5MC3 and ATP5MG and NSF and ATP5PD and ATP5MF and ATP5PF and ATP5ME and ATP5PB) or (NSF and ATP5MF and ATP5PD and ATP5ME and ATP5PB and ATP5MG and ATP5MC2 and ATP5PF) or (NSF and ATP5PB and ATP5PD and ATP5PF and ATP5MC1 and ATP5ME and ATP5MG and ATP5MF) or (ATP5MC2 and NSF and ATP5MF and ATP5PB and ATP5PD and ATP5ME and ATP5MG and ATP5PF) or (ATP5MC3 and ATP5MG and NSF and ATP5PD and ATP5PB and ATP5PF and ATP5MF and ATP5ME) or (ATP5MC3 and ATP5MG and NSF and ATP5PD and ATP5MF and ATP5PF and ATP5ME and ATP5PB) or (ATP5MG and NSF and ATP5PD and ATP5PB and ATP5MF and ATP5MC1 and ATP5PF and ATP5ME) or (ATP5MG and NSF and ATP5PD and ATP5MF and ATP5MC2 and ATP5PB and ATP5PF and ATP5ME) or (ATP5MG and NSF and ATP5MC1 and ATP5PD and ATP5PB and ATP5MF and ATP5PF and ATP5ME) or (ATP5MC3 and ATP5MG and NSF and ATP5PD and ATP5MF and ATP5PB and ATP5PF and ATP5ME) or (ATP5MG and NSF and ATP5MC1 and ATP5PD and ATP5MF and ATP5PB and ATP5PF and ATP5ME) or (ATP5MG and NSF and ATP5PD and ATP5MF and ATP5PB and ATP5PF and ATP5MC1 and ATP5ME) or (ATP5MG and NSF and ATP5PD and ATP5MF and ATP5PF and ATP5ME and ATP5MC3 and ATP5PB) or (ATP5MC2 and NSF and ATP5PB and ATP5PD and ATP5PF and ATP5ME and ATP5MG and ATP5MF) or (ATP5MG and NSF and ATP5MC1 and ATP5PD and ATP5PB and ATP5MF and ATP5PF and ATP5ME) or (NSF and ATP5MF and ATP5PB and ATP5PD and ATP5ME and ATP5MC3 and ATP5MG and ATP5PF) or (NSF and ATP5PB and ATP5PD and ATP5ME and ATP5MC3 and ATP5MG and ATP5PF and ATP5MF) or (ATP5MG and NSF and ATP5MC1 and ATP5PB and ATP5PD and ATP5PF and ATP5MF and ATP5ME) or (ATP5MC3 and ATP5MG and NSF and ATP5PD and ATP5PB and ATP5PF and ATP5MF and ATP5ME) or (ATP5MG and NSF and ATP5PD and ATP5MF and ATP5PF and ATP5MC1 and ATP5ME and ATP5PB) or (ATP5MG and NSF and ATP5MC1 and ATP5PB and ATP5MF and ATP5PD and ATP5PF and ATP5ME) or (ATP5MC3 and NSF and ATP5MF and ATP5PD and ATP5PF and ATP5ME and ATP5PB and ATP5MG) or (ATP5MG and NSF and ATP5PD and ATP5PB and ATP5PF and ATP5MF and ATP5MC3 and ATP5ME) or (ATP5MG and NSF and ATP5PD and ATP5MF and ATP5PF and ATP5MC1 and ATP5ME and ATP5PB) or (ATP5MG and NSF and ATP5PD and ATP5PB and ATP5MF and ATP5PF and ATP5ME and ATP5MC3) or (ATP5MG and NSF and ATP5PD and ATP5MF and ATP5MC2 and ATP5PF and ATP5ME and ATP5PB) or (NSF and ATP5PB and ATP5PD and ATP5ME and ATP5MG and ATP5MC2 and ATP5MF and ATP5PF) or (NSF and ATP5MF and ATP5PB and ATP5PD and ATP5PF and ATP5ME and ATP5MG and ATP5MC3) or (ATP5MG and NSF and ATP5PD and ATP5PB and ATP5MF and ATP5MC2 and ATP5PF and ATP5ME) or (ATP5MC2 and NSF and ATP5MF and ATP5PB and ATP5PD and ATP5PF and ATP5ME and ATP5MG) or (NSF and ATP5MF and ATP5PB and ATP5PD and ATP5MC1 and ATP5ME and ATP5MG and ATP5PF) or (NSF and ATP5MF and ATP5PF and ATP5PD and ATP5ME and ATP5PB and ATP5MG and ATP5MC2) or (ATP5MG and NSF and ATP5MC1 and ATP5PD and ATP5MF and ATP5PF and ATP5ME and ATP5PB) or (ATP5MG and NSF and ATP5MC1 and ATP5PD and ATP5PF and ATP5MF and ATP5ME and ATP5PB) or (ATP5MG and NSF and ATP5PD and ATP5PF and ATP5MF and ATP5MC1 and ATP5ME and ATP5PB) or (ATP5MG and NSF and ATP5PD and ATP5MF and ATP5MC1 and ATP5PF and ATP5ME and ATP5PB) or (ATP5MG and NSF and ATP5MC1 and ATP5PD and ATP5PF and ATP5MF and ATP5ME and ATP5PB) or (ATP5MC2 and NSF and ATP5PD and ATP5ME and ATP5PB and ATP5MG and ATP5PF and ATP5MF) or (ATP5MG and NSF and ATP5PD and ATP5MF and ATP5PB and ATP5MC1 and ATP5PF and ATP5ME) or (NSF and ATP5PD and ATP5ME and ATP5MC3 and ATP5PB and ATP5MG and ATP5MF and ATP5PF) or (ATP5MG and NSF and ATP5PD and ATP5MF and ATP5PB and ATP5PF and ATP5MC3 and ATP5ME) or (ATP5MG and ATP5MC2 and NSF and ATP5PD and ATP5PB and ATP5MF and ATP5PF and ATP5ME) or (ATP5MG and NSF and ATP5PD and ATP5PB and ATP5MF and ATP5PF and ATP5MC3 and ATP5ME) or (ATP5MG and NSF and ATP5PD and ATP5PF and ATP5MF and ATP5MC3 and ATP5ME and ATP5PB) or (ATP5MG and ATP5MC2 and NSF and ATP5PD and ATP5MF and ATP5PB and ATP5PF and ATP5ME) or (ATP5MC3 and NSF and ATP5MF and ATP5PB and ATP5PD and ATP5PF and ATP5ME and ATP5MG) or (ATP5MG and NSF and ATP5PD and ATP5PB and ATP5PF and ATP5MF and ATP5ME and ATP5MC3) or (ATP5MC3 and NSF and ATP5PB and ATP5PD and ATP5ME and ATP5MG and ATP5MF and ATP5PF) or (ATP5MC3 and ATP5MG and NSF and ATP5PD and ATP5MF and ATP5PB and ATP5PF and ATP5ME) or (ATP5MC2 and NSF and ATP5PD and ATP5ME and ATP5PB and ATP5MG and ATP5MF and ATP5PF) or (NSF and ATP5PB and ATP5PD and ATP5MC1 and ATP5ME and ATP5MG and ATP5PF and ATP5MF) or (NSF and ATP5MF and ATP5PD and ATP5ME and ATP5MC3 and ATP5PB and ATP5MG and ATP5PF) or (ATP5MG and NSF and ATP5PD and ATP5MC2 and ATP5MF and ATP5PF and ATP5ME and ATP5PB) or (NSF and ATP5PF and ATP5PB and ATP5PD and ATP5ME and ATP5MG and ATP5MC3 and ATP5MF) or (ATP5MG and NSF and ATP5PD and ATP5PB and ATP5PF and ATP5MC2 and ATP5MF and ATP5ME) or (ATP5MC3 and ATP5MG and NSF and ATP5PD and ATP5MF and ATP5PF and ATP5ME and ATP5PB) or (ATP5MG and NSF and ATP5MC1 and ATP5MF and ATP5PB and ATP5PD and ATP5PF and ATP5ME) or (ATP5MC3 and ATP5MG and NSF and ATP5PD and ATP5MF and ATP5PF and ATP5ME and ATP5PB) or (ATP5MC3 and NSF and ATP5MF and ATP5PD and ATP5ME and ATP5PB and ATP5MG and ATP5PF) or (ATP5MG and ATP5MC2 and NSF and ATP5PD and ATP5PB and ATP5MF and ATP5PF and ATP5ME) or (NSF and ATP5MF and ATP5PD and ATP5ME and ATP5MC3 and ATP5PB and ATP5MG and ATP5PF) or (NSF and ATP5MF and ATP5PD and ATP5MC1 and ATP5ME and ATP5PB and ATP5MG and ATP5PF) or (NSF and ATP5MF and ATP5PD and ATP5MC1 and ATP5ME and ATP5PB and ATP5MG and ATP5PF) or (NSF and ATP5PB and ATP5PD and ATP5ME and ATP5MG and ATP5MF and ATP5MC3 and ATP5PF) or (ATP5MG and NSF and ATP5PD and ATP5MF and ATP5PF and ATP5PB and ATP5ME and ATP5MC3) or (ATP5MG and NSF and ATP5PD and ATP5MF and ATP5PB and ATP5PF and ATP5ME and ATP5MC3) or (ATP5MG and NSF and ATP5PD and ATP5PB and ATP5MF and ATP5PF and ATP5ME and ATP5MC3) or (NSF and ATP5PB and ATP5PD and ATP5MC1 and ATP5ME and ATP5MG and ATP5MF and ATP5PF) or (ATP5MG and NSF and ATP5MC1 and ATP5PD and ATP5PB and ATP5PF and ATP5MF and ATP5ME) or (ATP5MC2 and NSF and ATP5MF and ATP5PD and ATP5ME and ATP5PB and ATP5MG and ATP5PF) or (NSF and ATP5PB and ATP5PD and ATP5ME and ATP5MC3 and ATP5MG and ATP5MF and ATP5PF) or (ATP5MG and NSF and ATP5PD and ATP5PF and ATP5MF and ATP5PB and ATP5MC1 and ATP5ME) or (NSF and ATP5PB and ATP5PD and ATP5PF and ATP5ME and ATP5MC3 and ATP5MG and ATP5MF) or (NSF and ATP5PD and ATP5ME and ATP5PB and ATP5MG and ATP5MC2 and ATP5MF and ATP5PF) or (NSF and ATP5MF and ATP5PB and ATP5PD and ATP5ME and ATP5MG and ATP5PF and ATP5MC3) or (ATP5MG and ATP5MC2 and NSF and ATP5PD and ATP5MF and ATP5PF and ATP5ME and ATP5PB) or (ATP5MG and NSF and ATP5PD and ATP5PF and ATP5MF and ATP5MC2 and ATP5ME and ATP5PB) or (NSF and ATP5PB and ATP5PD and ATP5MC1 and ATP5ME and ATP5MG and ATP5MF and ATP5PF) or (NSF and ATP5MF and ATP5PB and ATP5PD and ATP5PF and ATP5ME and ATP5MG and ATP5MC2) or (ATP5MG and NSF and ATP5PD and ATP5MF and ATP5PB and ATP5MC3 and ATP5PF and ATP5ME) or (ATP5MC3 and NSF and ATP5PD and ATP5PF and ATP5ME and ATP5PB and ATP5MG and ATP5MF) or (NSF and ATP5MF and ATP5PB and ATP5PD and ATP5PF and ATP5ME and ATP5MC3 and ATP5MG) or (NSF and ATP5MF and ATP5PD and ATP5ME and ATP5PB and ATP5MG and ATP5MC2 and ATP5PF) or (ATP5MG and NSF and ATP5MC1 and ATP5MF and ATP5PD and ATP5PF and ATP5ME and ATP5PB) or (ATP5MG and ATP5MC2 and NSF and ATP5PD and ATP5MF and ATP5PB and ATP5PF and ATP5ME) or (ATP5MG and NSF and ATP5PD and ATP5PB and ATP5MF and ATP5MC3 and ATP5PF and ATP5ME) or (ATP5MG and ATP5MC2 and NSF and ATP5PD and ATP5PB and ATP5PF and ATP5MF and ATP5ME) or (ATP5MC3 and NSF and ATP5PB and ATP5PD and ATP5ME and ATP5MG and ATP5MF and ATP5PF) or (ATP5MG and NSF and ATP5MC1 and ATP5PD and ATP5PB and ATP5MF and ATP5PF and ATP5ME) or (ATP5MG and NSF and ATP5MC1 and ATP5PD and ATP5MF and ATP5PB and ATP5PF and ATP5ME) or (ATP5MG and NSF and ATP5MC1 and ATP5PB and ATP5MF and ATP5PD and ATP5PF and ATP5ME) or (ATP5MG and NSF and ATP5PD and ATP5PB and ATP5MC2 and ATP5PF and ATP5MF and ATP5ME) or (NSF and ATP5PB and ATP5PF and ATP5PD and ATP5ME and ATP5MG and ATP5MC2 and ATP5MF) or (ATP5MC3 and ATP5MG and NSF and ATP5PD and ATP5MF and ATP5PF and ATP5ME and ATP5PB) or (ATP5MC3 and ATP5MG and NSF and ATP5PD and ATP5PB and ATP5MF and ATP5PF and ATP5ME) or (ATP5MG and NSF and ATP5PD and ATP5PF and ATP5PB and ATP5MF and ATP5ME and ATP5MC3) or (ATP5MC2 and NSF and ATP5PF and ATP5PB and ATP5PD and ATP5ME and ATP5MG and ATP5MF) or (NSF and ATP5MF and ATP5PD and ATP5MC1 and ATP5ME and ATP5PB and ATP5MG and ATP5PF) or (ATP5MG and NSF and ATP5MC1 and ATP5MF and ATP5PF and ATP5PB and ATP5PD and ATP5ME) or (NSF and ATP5PF and ATP5PB and ATP5PD and ATP5ME and ATP5MG and ATP5MC2 and ATP5MF) or (ATP5MG and NSF and ATP5MC1 and ATP5PD and ATP5MF and ATP5PF and ATP5ME and ATP5PB) or (ATP5MG and NSF and ATP5PD and ATP5PF and ATP5PB and ATP5MF and ATP5MC1 and ATP5ME) or (ATP5MG and NSF and ATP5MC1 and ATP5PD and ATP5MF and ATP5PB and ATP5PF and ATP5ME) or (ATP5MC3 and ATP5MG and NSF and ATP5PD and ATP5MF and ATP5PF and ATP5ME and ATP5PB) or (ATP5MC3 and ATP5MG and NSF and ATP5PD and ATP5PB and ATP5MF and ATP5PF and ATP5ME)or (ATP5MG and NSF and ATP5PD and ATP5PF and ATP5MF and ATP5MC3 and ATP5ME and ATP5PB) or (NSF and ATP5PB and ATP5PD and ATP5ME and ATP5MC3 and ATP5MG and ATP5MF and ATP5PF) or (ATP5MG and NSF and ATP5PD and ATP5MF and ATP5MC2 and ATP5PF and ATP5ME and ATP5PB) or (ATP5MG and NSF and ATP5MC1 and ATP5PD and ATP5MF and ATP5PB and ATP5PF and ATP5ME) or (ATP5MG and NSF and ATP5MC1 and ATP5PB and ATP5PD and ATP5MF and ATP5PF and ATP5ME) or (ATP5MG and NSF and ATP5PD and ATP5MF and ATP5PF and ATP5ME and ATP5MC3 and ATP5PB) or (ATP5MC3 and ATP5MG and NSF and ATP5PD and ATP5MF and ATP5PF and ATP5ME and ATP5PB) or (ATP5MC2 and NSF and ATP5MF and ATP5PB and ATP5PD and ATP5ME and ATP5MG and ATP5PF) or (NSF and ATP5PD and ATP5ME and ATP5PB and ATP5MG and ATP5MC2 and ATP5PF and ATP5MF) or (ATP5MG and NSF and ATP5PD and ATP5MF and ATP5PF and ATP5MC1 and ATP5ME and ATP5PB) or (ATP5MG and NSF and ATP5MC1 and ATP5PD and ATP5MF and ATP5PF and ATP5ME and ATP5PB) or (ATP5MG and NSF and ATP5PD and ATP5MF and ATP5PF and ATP5ME and ATP5MC3 and ATP5PB) or (ATP5MG and NSF and ATP5PD and ATP5MC2 and ATP5PB and ATP5MF and ATP5PF and ATP5ME) or (ATP5MC3 and NSF and ATP5PB and ATP5PF and ATP5PD and ATP5ME and ATP5MG and ATP5MF) or (ATP5MG and NSF and ATP5MC1 and ATP5PD and ATP5MF and ATP5PF and ATP5ME and ATP5PB) or (ATP5MC3 and NSF and ATP5PB and ATP5PD and ATP5PF and ATP5ME and ATP5MG and ATP5MF) or (ATP5MC2 and NSF and ATP5PD and ATP5ME and ATP5PB and ATP5MG and ATP5PF and ATP5MF) or (ATP5MG and NSF and ATP5PD and ATP5MF and ATP5PB and ATP5PF and ATP5ME and ATP5MC3) or (ATP5MG and NSF and ATP5PD and ATP5MF and ATP5MC2 and ATP5PF and ATP5ME and ATP5PB) or (ATP5MG and ATP5MC2 and NSF and ATP5PD and ATP5MF and ATP5PF and ATP5ME and ATP5PB) or (ATP5MG and NSF and ATP5PD and ATP5MF and ATP5PB and ATP5PF and ATP5MC1 and ATP5ME) or (NSF and ATP5PB and ATP5PD and ATP5PF and ATP5ME and ATP5MG and ATP5MF and ATP5MC3) or (ATP5MG and NSF and ATP5PD and ATP5PB and ATP5MF and ATP5PF and ATP5ME and ATP5MC3) or (ATP5MC2 and NSF and ATP5PF and ATP5PD and ATP5ME and ATP5PB and ATP5MG and ATP5MF) or (NSF and ATP5PB and ATP5PD and ATP5ME and ATP5MC3 and ATP5MG and ATP5PF and ATP5MF) or (ATP5MG and ATP5MC2 and NSF and ATP5PD and ATP5PB and ATP5MF and ATP5PF and ATP5ME) or (ATP5MG and ATP5MC2 and NSF and ATP5PD and ATP5MF and ATP5PB and ATP5PF and ATP5ME) or (ATP5MG and NSF and ATP5PD and ATP5PF and ATP5MF and ATP5MC1 and ATP5ME and ATP5PB) or (ATP5MG and NSF and ATP5MC1 and ATP5PD and ATP5MF and ATP5PF and ATP5ME and ATP5PB) or (ATP5MG and NSF and ATP5MC1 and ATP5MF and ATP5PB and ATP5PD and ATP5PF and ATP5ME) or (NSF and ATP5PB and ATP5PD and ATP5ME and ATP5MG and ATP5PF and ATP5MC3 and ATP5MF) or (ATP5MG and NSF and ATP5MC1 and ATP5PD and ATP5MF and ATP5PB and ATP5PF and ATP5ME) or (NSF and ATP5PD and ATP5ME and ATP5PB and ATP5MG and ATP5MC2 and ATP5PF and ATP5MF) or (ATP5MC3 and ATP5MG and NSF and ATP5PD and ATP5PF and ATP5PB and ATP5MF and ATP5ME) or (ATP5MG and NSF and ATP5MC1 and ATP5PB and ATP5MF and ATP5PD and ATP5PF and ATP5ME) or (NSF and ATP5PB and ATP5PD and ATP5PF and ATP5ME and ATP5MC3 and ATP5MG and ATP5MF) or (NSF and ATP5PF and ATP5PB and ATP5PD and ATP5MC1 and ATP5ME and ATP5MG and ATP5MF) or (ATP5MG and NSF and ATP5PD and ATP5MF and ATP5PB and ATP5PF and ATP5MC2 and ATP5ME) or (ATP5MG and NSF and ATP5PD and ATP5PF and ATP5MF and ATP5PB and ATP5MC3 and ATP5ME) or (ATP5MG and NSF and ATP5PD and ATP5MF and ATP5PB and ATP5PF and ATP5MC3 and ATP5ME) or (NSF and ATP5PD and ATP5PF and ATP5ME and ATP5PB and ATP5MG and ATP5MF and ATP5MC3) or (NSF and ATP5MF and ATP5PD and ATP5ME and ATP5PB and ATP5MG and ATP5MC2 and ATP5PF) or (NSF and ATP5MF and ATP5PF and ATP5PB and ATP5PD and ATP5ME and ATP5MG and ATP5MC3) or (NSF and ATP5PB and ATP5PD and ATP5ME and ATP5MG and ATP5MC2 and ATP5PF and ATP5MF) or (ATP5MC2 and NSF and ATP5MF and ATP5PB and ATP5PD and ATP5ME and ATP5MG and ATP5PF) or (ATP5MC3 and NSF and ATP5PB and ATP5PF and ATP5PD and ATP5ME and ATP5MG and ATP5MF) or (NSF and ATP5PB and ATP5PD and ATP5MC1 and ATP5ME and ATP5MG and ATP5MF and ATP5PF) or (ATP5MG and NSF and ATP5PD and ATP5PB and ATP5PF and ATP5MF and ATP5MC1 and ATP5ME) or (NSF and ATP5PB and ATP5PD and ATP5ME and ATP5MG and ATP5MC2 and ATP5MF and ATP5PF) or (NSF and ATP5MF and ATP5PB and ATP5PD and ATP5MC1 and ATP5ME and ATP5MG and ATP5PF) or (ATP5MG and NSF and ATP5PD and ATP5MF and ATP5PF and ATP5MC3 and ATP5ME and ATP5PB) or (NSF and ATP5PD and ATP5ME and ATP5PB and ATP5MG and ATP5MC2 and ATP5MF and ATP5PF) or (ATP5MG and NSF and ATP5PD and ATP5PB and ATP5PF and ATP5MF and ATP5MC1 and ATP5ME) or (ATP5MG and NSF and ATP5MC1 and ATP5MF and ATP5PB and ATP5PD and ATP5PF and ATP5ME) or (NSF and ATP5MF and ATP5PB and ATP5PD and ATP5ME and ATP5MG and ATP5PF and ATP5MC3) or (NSF and ATP5PB and ATP5PD and ATP5MC1 and ATP5ME and ATP5MG and ATP5MF and ATP5PF) or (ATP5MG and NSF and ATP5MC1 and ATP5MF and ATP5PF and ATP5PD and ATP5ME and ATP5PB) or (ATP5MG and NSF and ATP5PD and ATP5PB and ATP5MC2 and ATP5MF and ATP5PF and ATP5ME) or (NSF and ATP5PB and ATP5PD and ATP5PF and ATP5ME and ATP5MG and ATP5MF and ATP5MC3) or (ATP5MC2 and NSF and ATP5PF and ATP5PD and ATP5ME and ATP5PB and ATP5MG and ATP5MF) or (ATP5MG and NSF and ATP5MC1 and ATP5MF and ATP5PB and ATP5PD and ATP5PF and ATP5ME) or (NSF and ATP5PB and ATP5PD and ATP5ME and ATP5MC3 and ATP5MG and ATP5MF and ATP5PF) or (NSF and ATP5PB and ATP5PD and ATP5MC1 and ATP5ME and ATP5MG and ATP5PF and ATP5MF) or (ATP5MG and NSF and ATP5PD and ATP5MF and ATP5PF and ATP5ME and ATP5MC3 and ATP5PB) or (ATP5MG and NSF and ATP5PD and ATP5MC2 and ATP5MF and ATP5PF and ATP5ME and ATP5PB) or (ATP5MG and NSF and ATP5MC1 and ATP5PD and ATP5MF and ATP5PF and ATP5ME and ATP5PB) or (NSF and ATP5PB and ATP5PD and ATP5ME and ATP5MG and ATP5MC2 and ATP5MF and ATP5PF) or (NSF and ATP5MF and ATP5PF and ATP5PD and ATP5ME and ATP5MC3 and ATP5PB and ATP5MG) or (ATP5MC3 and NSF and ATP5PF and ATP5PB and ATP5PD and ATP5ME and ATP5MG and ATP5MF) or (NSF and ATP5PB and ATP5PD and ATP5ME and ATP5MG and ATP5PF and ATP5MC3 and ATP5MF) or (ATP5MC3 and NSF and ATP5PD and ATP5ME and ATP5PB and ATP5MG and ATP5PF and ATP5MF) or (ATP5MG and NSF and ATP5MC1 and ATP5PD and ATP5MF and ATP5PB and ATP5PF and ATP5ME) or (ATP5MG and ATP5MC2 and NSF and ATP5PD and ATP5PB and ATP5MF and ATP5PF and ATP5ME) or (ATP5MG and ATP5MC2 and NSF and ATP5PD and ATP5MF and ATP5PF and ATP5ME and ATP5PB) or (ATP5MC2 and NSF and ATP5PB and ATP5PD and ATP5ME and ATP5MG and ATP5PF and ATP5MF) or (NSF and ATP5MF and ATP5PF and ATP5PD and ATP5MC1 and ATP5ME and ATP5PB and ATP5MG) or (ATP5MG and NSF and ATP5PD and ATP5MF and ATP5PF and ATP5MC3 and ATP5ME and ATP5PB) or (ATP5MG and ATP5MC2 and NSF and ATP5PD and ATP5MF and ATP5PB and ATP5PF and ATP5ME) or (ATP5MG and ATP5MC2 and NSF and ATP5PD and ATP5PB and ATP5PF and ATP5MF and ATP5ME) or (ATP5MC3 and ATP5MG and NSF and ATP5PD and ATP5PB and ATP5MF and ATP5PF and ATP5ME) or (ATP5MC3 and NSF and ATP5MF and ATP5PB and ATP5PD and ATP5ME and ATP5MG and ATP5PF) or (NSF and ATP5PB and ATP5PD and ATP5ME and ATP5MC3 and ATP5MG and ATP5PF and ATP5MF) or (NSF and ATP5PF and ATP5PD and ATP5ME and ATP5PB and ATP5MG and ATP5MC3 and ATP5MF) or (ATP5MC2 and NSF and ATP5PD and ATP5PF and ATP5ME and ATP5PB and ATP5MG and ATP5MF) or (ATP5MG and NSF and ATP5PD and ATP5MF and ATP5PB and ATP5PF and ATP5MC3 and ATP5ME) or (NSF and ATP5MF and ATP5PB and ATP5PF and ATP5PD and ATP5ME and ATP5MG and ATP5MC3) or (NSF and ATP5PD and ATP5ME and ATP5PB and ATP5MG and ATP5PF and ATP5MC3 and ATP5MF) or (ATP5MG and NSF and ATP5PD and ATP5MF and ATP5PB and ATP5MC1 and ATP5PF and ATP5ME) or (ATP5MC2 and NSF and ATP5MF and ATP5PB and ATP5PD and ATP5ME and ATP5MG and ATP5PF) or (ATP5MG and NSF and ATP5PD and ATP5PB and ATP5MF and ATP5PF and ATP5ME and ATP5MC3) or (NSF and ATP5MF and ATP5PB and ATP5PD and ATP5ME and ATP5MG and ATP5MC2 and ATP5PF) or (NSF and ATP5PB and ATP5PD and ATP5ME and ATP5MG and ATP5MC3 and ATP5MF and ATP5PF) or (ATP5MG and NSF and ATP5PD and ATP5MF and ATP5MC2 and ATP5PB and ATP5PF and ATP5ME) or (ATP5MG and NSF and ATP5PD and ATP5PF and ATP5MF and ATP5MC1 and ATP5ME and ATP5PB) or (ATP5MG and NSF and ATP5MC1 and ATP5PD and ATP5PF and ATP5MF and ATP5PB and ATP5ME) or (NSF and ATP5MF and ATP5PD and ATP5PF and ATP5ME and ATP5MC3 and ATP5PB and ATP5MG) or (ATP5MG and NSF and ATP5MC1 and ATP5PD and ATP5MF and ATP5PB and ATP5PF and ATP5ME) or (ATP5MG and NSF and ATP5PD and ATP5MF and ATP5PB and ATP5PF and ATP5ME and ATP5MC3) or (NSF and ATP5PD and ATP5PF and ATP5ME and ATP5PB and ATP5MG and ATP5MC2 and ATP5MF) or (ATP5MC2 and NSF and ATP5MF and ATP5PD and ATP5ME and ATP5PB and ATP5MG and ATP5PF) or (ATP5MG and NSF and ATP5MC1 and ATP5MF and ATP5PB and ATP5PD and ATP5PF and ATP5ME) or (ATP5MC3 and NSF and ATP5PB and ATP5PD and ATP5ME and ATP5MG and ATP5PF and ATP5MF) or (ATP5MG and NSF and ATP5PD and ATP5PB and ATP5MF and ATP5PF and ATP5ME and ATP5MC3) or (ATP5MG and NSF and ATP5PD and ATP5MF and ATP5MC1 and ATP5PF and ATP5ME and ATP5PB) or (ATP5MG and ATP5MC2 and NSF and ATP5PD and ATP5MF and ATP5PB and ATP5PF and ATP5ME) or (ATP5MG and NSF and ATP5PD and ATP5MF and ATP5PF and ATP5ME and ATP5MC3 and ATP5PB) or (ATP5MC2 and NSF and ATP5PB and ATP5PD and ATP5ME and ATP5MG and ATP5MF and ATP5PF) or (ATP5MC3 and NSF and ATP5PB and ATP5PD and ATP5ME and ATP5MG and ATP5MF and ATP5PF) or (ATP5MC3 and NSF and ATP5MF and ATP5PD and ATP5ME and ATP5PB and ATP5MG and ATP5PF) or (ATP5MG and NSF and ATP5MC1 and ATP5PF and ATP5MF and ATP5PB and ATP5PD and ATP5ME) or (ATP5MG and NSF and ATP5MC1 and ATP5MF and ATP5PD and ATP5PF and ATP5ME and ATP5PB) or (NSF and ATP5MF and ATP5PF and ATP5PB and ATP5PD and ATP5ME and ATP5MC3 and ATP5MG) or (ATP5MG and NSF and ATP5MC1 and ATP5PD and ATP5PB and ATP5PF and ATP5MF and ATP5ME) or (NSF and ATP5PF and ATP5PB and ATP5PD and ATP5ME and ATP5MC3 and ATP5MG and ATP5MF) or (ATP5MG and NSF and ATP5PD and ATP5MC2 and ATP5PB and ATP5PF and ATP5MF and ATP5ME) or (ATP5MG and NSF and ATP5PD and ATP5MF and ATP5PB and ATP5PF and ATP5ME and ATP5MC3) or (ATP5MC3 and NSF and ATP5MF and ATP5PB and ATP5PD and ATP5PF and ATP5ME and ATP5MG) or (NSF and ATP5MF and ATP5PB and ATP5PF and ATP5PD and ATP5ME and ATP5MC3 and ATP5MG) or (ATP5MG and NSF and ATP5PD and ATP5MF and ATP5PB and ATP5PF and ATP5MC3 and ATP5ME) or (ATP5MC3 and ATP5MG and NSF and ATP5PD and ATP5PF and ATP5MF and ATP5ME and ATP5PB) or (ATP5MG and NSF and ATP5PD and ATP5PB and ATP5PF and ATP5MF and ATP5MC1 and ATP5ME) or (NSF and ATP5MF and ATP5PB and ATP5PD and ATP5ME and ATP5MG and ATP5PF and ATP5MC3) or (ATP5MG and NSF and ATP5MC1 and ATP5PD and ATP5PB and ATP5PF and ATP5MF and ATP5ME) or (NSF and ATP5PB and ATP5PD and ATP5PF and ATP5ME and ATP5MG and ATP5MC2 and ATP5MF) or (NSF and ATP5PD and ATP5PF and ATP5MC1 and ATP5ME and ATP5PB and ATP5MG and ATP5MF) or (NSF and ATP5PD and ATP5ME and ATP5PB and ATP5MG and ATP5MC2 and ATP5MF and ATP5PF) or (ATP5MC2 and NSF and ATP5PB and ATP5PD and ATP5ME and ATP5MG and ATP5MF and ATP5PF) or (ATP5MC3 and ATP5MG and NSF and ATP5PD and ATP5MF and ATP5PF and ATP5ME and ATP5PB) or (ATP5MG and NSF and ATP5MC1 and ATP5PB and ATP5PF and ATP5MF and ATP5PD and ATP5ME) or (ATP5MG and NSF and ATP5MC1 and ATP5PD and ATP5MF and ATP5PB and ATP5PF and ATP5ME) or (ATP5MG and NSF and ATP5PD and ATP5PB and ATP5PF and ATP5MF and ATP5MC3 and ATP5ME) or (NSF and ATP5PB and ATP5PD and ATP5ME and ATP5MG and ATP5MC2 and ATP5PF and ATP5MF) or (ATP5MG and NSF and ATP5PD and ATP5MF and ATP5MC2 and ATP5PF and ATP5ME and ATP5PB) or (NSF and ATP5MF and ATP5PB and ATP5PD and ATP5ME and ATP5MC3 and ATP5MG and ATP5PF) or (NSF and ATP5MF and ATP5PD and ATP5ME and ATP5MC3 and ATP5PB and ATP5MG and ATP5PF) or (NSF and ATP5MF and ATP5PF and ATP5PD and ATP5ME and ATP5PB and ATP5MG and ATP5MC3) or (ATP5MG and NSF and ATP5PD and ATP5PB and ATP5PF and ATP5MF and ATP5MC2 and ATP5ME) or (ATP5MC3 and NSF and ATP5PD and ATP5ME and ATP5PB and ATP5MG and ATP5MF and ATP5PF) or (ATP5MG and ATP5MC2 and NSF and ATP5PD and ATP5MF and ATP5PB and ATP5PF and ATP5ME) or (NSF and ATP5PB and ATP5PD and ATP5ME and ATP5MC3 and ATP5MG and ATP5MF and ATP5PF) or (ATP5MG and NSF and ATP5PD and ATP5MF and ATP5MC2 and ATP5PB and ATP5PF and ATP5ME) or (ATP5MC3 and ATP5MG and NSF and ATP5PD and ATP5PB and ATP5PF and ATP5MF and ATP5ME) or (ATP5MC3 and ATP5MG and NSF and ATP5PD and ATP5PF and ATP5MF and ATP5ME and ATP5PB) or (ATP5MG and NSF and ATP5PD and ATP5PB and ATP5MF and ATP5PF and ATP5MC1 and ATP5ME) or (NSF and ATP5PB and ATP5PD and ATP5PF and ATP5MC1 and ATP5ME and ATP5MG and ATP5MF) or (ATP5MC2 and NSF and ATP5PD and ATP5ME and ATP5PB and ATP5MG and ATP5MF and ATP5PF) or (ATP5MC2 and NSF and ATP5MF and ATP5PB and ATP5PD and ATP5ME and ATP5MG and ATP5PF) or (ATP5MG and NSF and ATP5PD and ATP5PB and ATP5MF and ATP5MC1 and ATP5PF and ATP5ME) or (ATP5MG and NSF and ATP5MC1 and ATP5MF and ATP5PB and ATP5PF and ATP5PD and ATP5ME) or (ATP5MC3 and ATP5MG and NSF and ATP5PD and ATP5PF and ATP5MF and ATP5PB and ATP5ME) or (NSF and ATP5PB and ATP5PD and ATP5ME and ATP5MG and ATP5MC2 and ATP5MF and ATP5PF)or (ATP5MC3 and ATP5MG and NSF and ATP5PD and ATP5PB and ATP5PF and ATP5MF and ATP5ME) or (ATP5MG and NSF and ATP5PD and ATP5MF and ATP5PF and ATP5ME and ATP5MC3 and ATP5PB) or (NSF and ATP5PB and ATP5PF and ATP5PD and ATP5MC1 and ATP5ME and ATP5MG and ATP5MF) or (ATP5MG and NSF and ATP5MC1 and ATP5PD and ATP5MF and ATP5PF and ATP5ME and ATP5PB) or (ATP5MG and NSF and ATP5PD and ATP5MF and ATP5PB and ATP5PF and ATP5MC1 and ATP5ME) or (NSF and ATP5MF and ATP5PB and ATP5PD and ATP5MC1 and ATP5ME and ATP5MG and ATP5PF) or (ATP5MG and ATP5MC2 and NSF and ATP5PD and ATP5PB and ATP5MF and ATP5PF and ATP5ME)) and (ATP5PO and ATP5MGL and DMAC2L)

153. "NADH Dehydrogenase, Mitochondrial", EC 1.6.99.3
   5 Hydrogen Ion [mitochondrion] + NADH [mitochondrion] + Ubiquinone-1 [mitochondrion] → NAD [mitochondrion] + QH2 [mitochondrion] + 4 Hydrogen Ion [compartment i]
   Genes: (NDUFB9 and NDUFS2 and NDUFS1 and NDUFA6 and NDUFA12 and NDUFB3 and NDUFB4 and NDUFS6 and NDUFC2 and NDUFA3 and NDUFA1 and NDUFS7 and NDUFS8 and NDUFB6 and NDUFC1 and NDUFA10 and NDUFS5 and NDUFB10 and MT-ND3 and TUSC3 and NDUFS3 and MT-ND6 and MT-ND4L and NDUFB1 and NDUFA7 and NDUFV1 and NDUFA5 and MT-ND4 and COXFA4 and NDUFA13 and NDUFB8 and NDUFA9 and NDUFA11 and NDUFB5 and NDUFS4 and NDUFB7 and MT-ND2 and NDUFA2 and NDUFA8 and NDUFB2 and MT-ND1 and NDUFV3 and NDUFAB1 and NDUFV2 and MT-ND5) or (NDUFB9 and NDUFS2 and NDUFS1 and NDUFA12 and NDUFA6 and NDUFB3 and NDUFB4 and NDUFS6 and NDUFA3 and NDUFC2 and NDUFA1 and NDUFS7 and NDUFS8 and TUSC3 and NDUFC1 and NDUFV3 and NDUFA10 and NDUFS5 and NDUFB10 and MT-ND3 and NDUFS3 and MT-ND6 and NDUFB6 and MT-ND4L and NDUFB1 and NDUFA7 and NDUFA5 and NDUFV1 and MT-ND4 and COXFA4 and NDUFA13 and NDUFB8 and NDUFA9 and NDUFA11 and NDUFB5 and NDUFS4 and MT-ND2 and NDUFB7 and NDUFA2 and NDUFA8 and NDUFB2 and NDUFAB1 and MT-ND1 and MT-ND5 and NDUFV2) or (NDUFB9 and NDUFS2 and NDUFS1 and NDUFA12 and NDUFA6 and NDUFB3 and NDUFB4 and NDUFS6 and NDUFC2 and NDUFA3 and NDUFS7 and NDUFA1 and NDUFS8 and TUSC3 and NDUFB6 and NDUFC1 and NDUFA10 and NDUFS5 and NDUFB10 and MT-ND3 and NDUFS3 and MT-ND6 and MT-ND4L and NDUFB1 and NDUFA7 and NDUFA5 and NDUFV1 and MT-ND4 and COXFA4 and NDUFA13 and NDUFB8 and NDUFA9 and NDUFB5 and NDUFA11 and NDUFS4 and MT-ND2 and NDUFB7 and NDUFA2 and NDUFA8 and NDUFB2 and NDUFV3 and NDUFAB1 and MT-ND1 and MT-ND5 and NDUFV2) or (NDUFB9 and NDUFS2 and NDUFS1 and NDUFA6 and NDUFA12 and NDUFB3 and NDUFB4 and NDUFS6 and NDUFC2 and NDUFA3 and NDUFS7 and NDUFA1 and NDUFS8 and NDUFC1 and NDUFA10 and NDUFS5 and MT-ND3 and NDUFB10 and NDUFS3 and TUSC3 and MT-ND6 and NDUFB6 and MT-ND4L and NDUFB1 and NDUFA7 and NDUFV1 and NDUFA5 and MT-ND4 and COXFA4 and NDUFA13 and NDUFB8 and NDUFA9 and NDUFB5 and NDUFA11 and NDUFS4 and NDUFB7 and MT-ND2 and NDUFA2 and NDUFA8 and NDUFB2 and NDUFAB1 and MT-ND1 and NDUFV3 and NDUFV2 and MT-ND5) or (NDUFB9 and NDUFS2 and NDUFS1 and NDUFA12 and NDUFA6 and NDUFB3 and NDUFB4 and NDUFS6 and NDUFA3 and NDUFC2 and NDUFA1 and NDUFS7 and NDUFS8 and NDUFC1 and NDUFV3 and NDUFA10 and NDUFS5 and NDUFB10 and MT-ND3 and NDUFS3 and TUSC3 and MT-ND6 and MT-ND4L and NDUFB6 and NDUFB1 and NDUFA7 and NDUFV1 and NDUFA5 and MT-ND4 and COXFA4 and NDUFA13 and NDUFB8 and NDUFA9 and NDUFA11 and NDUFB5 and NDUFS4 and NDUFB7 and MT-ND2 and NDUFA2 and NDUFA8 and NDUFB2 and NDUFAB1 and MT-ND1 and MT-ND5 and NDUFV2) or (NDUFB9 and NDUFS2 and NDUFS1 and NDUFA12 and NDUFA6 and NDUFB3 and NDUFB4 and NDUFS6 and NDUFA3 and NDUFC2 and NDUFS7 and NDUFA1 and NDUFS8 and NDUFB6 and NDUFC1 and NDUFV3 and NDUFA10 and NDUFS5 and MT-ND3 and NDUFB10 and NDUFS3 and TUSC3 and MT-ND6 and MT-ND4L and NDUFB1 and NDUFA7 and NDUFV1 and NDUFA5 and MT-ND4 and COXFA4 and NDUFA13 and NDUFB8 and NDUFA9 and NDUFA11 and NDUFB5 and NDUFS4 and NDUFB7 and MT-ND2 and NDUFA2 and NDUFA8 and NDUFB2 and MT-ND1 and NDUFAB1 and NDUFV2 and MT-ND5) or (NDUFB9 and NDUFS2 and NDUFS1 and NDUFA6 and NDUFA12 and NDUFB3 and NDUFB4 and NDUFS6 and NDUFC2 and NDUFA3 and NDUFA1 and NDUFS7 and NDUFS8 and TUSC3 and NDUFC1 and NDUFA10 and NDUFS5 and MT-ND3 and NDUFB10 and NDUFS3 and MT-ND6 and NDUFB6 and MT-ND4L and NDUFB1 and NDUFA7 and NDUFV1 and NDUFA5 and MT-ND4 and COXFA4 and NDUFA13 and NDUFB8 and NDUFA9 and NDUFB5 and NDUFA11 and NDUFS4 and NDUFB7 and MT-ND2 and NDUFA2 and NDUFA8 and NDUFB2 and MT-ND1 and NDUFV3 and NDUFAB1 and MT-ND5 and NDUFV2) or (NDUFB9 and NDUFS2 and NDUFS1 and NDUFA6 and NDUFA12 and NDUFB3 and NDUFB4 and NDUFS6 and NDUFC2 and NDUFA3 and NDUFS7 and NDUFA1 and NDUFS8 and TUSC3 and NDUFB6 and NDUFC1 and NDUFV3 and NDUFA10 and NDUFS5 and MT-ND3 and NDUFB10 and NDUFS3 and MT-ND6 and MT-ND4L and NDUFB1 and NDUFA7 and NDUFA5 and NDUFV1 and MT-ND4 and COXFA4 and NDUFA13 and NDUFB8 and NDUFA9 and NDUFB5 and NDUFA11 and NDUFS4 and NDUFB7 and MT-ND2 and NDUFA2 and NDUFA8 and NDUFB2 and NDUFAB1 and MT-ND1 and MT-ND5 and NDUFV2 and NDUFB11)

154. "Cytochrome C Oxidase, Mitochondrial Complex Iv"
   Oxygen [mitochondrion] + 8 Hydrogen Ion [mitochondrion] + 4 Ferrocytochrome C [mitochondrion] → 2 Water [mitochondrion] + 4 Ferricytochrome C [mitochondrion] + 4 Hydrogen Ion [compartment i]
   Genes: (UQCRC1 and UQCRH and MT-CYB and UQCR11 and UQCR10 and UQCRC2 and CYC1 and UQCRFS1 and UQCRQ and UQCRB and COX6A1 and COX7A2 and COX6B1 and COX7C and COX4I1 and COX7B and COX5B and COX6A2 and COX6C and COX7B2 and COX8A and COX5A and COX8C) or (UQCRC1 and UQCRH and UQCR10 and UQCR11 and MT-CYB and UQCRC2 and UQCRFS1 and CYC1 and UQCRQ and UQCRB and COX6A1 and COX7A2 and COX6B1 and COX7C and COX4I1 and COX7B and COX5B and COX6A2 and COX6C and COX7B2 and COX8A and COX5A and COX8C)

155. Sn-Glycerol-3-Phosphate: (Acceptor) 2-Oxidoreductase
   Ubiquinone-1 [mitochondrion] + Glycerol 3-phosphate [cytosol] → Dihydroxyacetone phosphate [cytosol] + QH2 [mitochondrion]
   Genes: GPD2

156. Glycerophosphate Shuttle for Trasnfer of Reducing Equivalents
   FAD + Glycerol 3-phosphate → FADH + Dihydroxyacetone phosphate  (mitochondrion)

157. Complex Ii Reaction for Respiratory Chain
   FADH + Ubiquinone-1 → FAD + QH2  (mitochondrion)
   Genes: (ETFDH and ETFB and ETFA) or (ETFB and ETFA)

158. Inorganic Diphosphatase, EC 3.6.1.1
   Water + Pyrophosphate → Hydrogen Ion + 2 Phosphate  (cytosol)

159. Inorganic Diphosphatase, EC 3.6.1.1
   Water + Pyrophosphate → Hydrogen Ion + 2 Phosphate  (mitochondrion)
   Genes: PPA2 or PPA2 or PPA2 or PPA2

160. "Ubiquinol-6 Cytochrome C Reductase, Complex Iii"
   2 Hydrogen Ion [mitochondrion] + 2 Ferricytochrome C [mitochondrion] + QH2 [mitochondrion] → Ubiquinone-1 [mitochondrion] + 2 Ferrocytochrome C [mitochondrion] + 4 Hydrogen Ion [compartment i]
   Genes: (UQCRC1 and UQCRH and MT-CYB and UQCR10 and UQCR11 and UQCRC2 and UQCRFS1 and CYC1 and UQCRQ and UQCRB) or (UQCRC1 and UQCRH and MT-CYB and UQCR10 and UQCR11 and UQCRC2 and CYC1 and UQCRFS1 and UQCRQ and UQCRB)

161. "Cytochrome C Oxidase, Mitochondrial Complex Iv"
   Oxygen [mitochondrion] + 7.92 Hydrogen Ion [mitochondrion] + 4 Ferrocytochrome C [mitochondrion] → 1.96 Water [mitochondrion] + 4 Ferricytochrome C [mitochondrion] + 0.02 Superoxide [mitochondrion] + 4 Hydrogen Ion [compartment i]
   Genes: COX8A and COX7A2 and COX5B and COX4I1 and COX8C and COX7A2L and COX7C and MT-CO1 and COX7B and COX6A2 and COX6C and MT-CO2 and COX5A and COX6B2 and MT-CO3 and COX7B2 and COX7A1 and COX6B1 and COX4I2 and COX6A1

Subsystem: Oxidative phosphorylation